One subsystem of AAA024D14Balanced (celawson87/reverseEcology), a genome-scale metabolic model of an organism or community that the file does not name: 9 reactions and 2 genes.

1. (S)-3-Hydroxyisobutyryl-CoA hydro-lyase, EC 4.2.1.17
   H2O + Methacrylyl-CoA <-> (S)-3-Hydroxyisobutyryl-CoA  (cytoplasm)
   Genes: kb|g.236155.CDS.8 or kb|g.236155.CDS.642

2. (S)-3-Hydroxytetradecanoyl-CoA hydro-lyase, EC 4.2.1.17, 4.2.1.74
   (S)-3-Hydroxytetradecanoyl-CoA <-> H2O + (2E)-Tetradecenoyl-CoA  (cytoplasm)
   Genes: kb|g.236155.CDS.8 or kb|g.236155.CDS.642

3. (S)-Hydroxydecanoyl-CoA hydro-lyase, EC 4.2.1.17, 4.2.1.74
   (S)-Hydroxydecanoyl-CoA <-> H2O + (2E)-Decenoyl-CoA  (cytoplasm)
   Genes: kb|g.236155.CDS.8 or kb|g.236155.CDS.642

4. (S)-3-Hydroxydodecanoyl-CoA hydro-lyase, EC 4.2.1.17, 4.2.1.74
   (S)-3-Hydroxydodecanoyl-CoA <-> H2O + (2E)-Dodecenoyl-CoA  (cytoplasm)
   Genes: kb|g.236155.CDS.8 or kb|g.236155.CDS.642

5. (S)-3-Hydroxybutanoyl-CoA hydro-lyase, EC 4.2.1.17
   (S)-3-Hydroxybutyryl-CoA <-> H2O + Crotonyl-CoA  (cytoplasm)
   Genes: kb|g.236155.CDS.8 or kb|g.236155.CDS.642

6. (S)-Hydroxyhexanoyl-CoA hydro-lyase, EC 4.2.1.17, 4.2.1.74
   (S)-Hydroxyhexanoyl-CoA <-> H2O + (2E)-Hexenoyl-CoA  (cytoplasm)
   Genes: kb|g.236155.CDS.8 or kb|g.236155.CDS.642

7. (2S,3S)-3-Hydroxy-2-methylbutanoyl-CoA hydro-liase, EC 4.2.1.17
   2-methyl-3-hydroxy-butyryl-CoA <-> H2O + Tiglyl-CoA  (cytoplasm)
   Genes: kb|g.236155.CDS.8 or kb|g.236155.CDS.642

8. (S)-3-Hydroxyhexadecanoyl-CoA hydro-lyase, EC 4.2.1.17, 4.2.1.74
   (S)-3-Hydroxyhexadecanoyl-CoA <-> H2O + (2E)-Hexadecenoyl-CoA  (cytoplasm)
   Genes: kb|g.236155.CDS.8 or kb|g.236155.CDS.642

9. (S)-Hydroxyoctanoyl-CoA hydro-lyase, EC 4.2.1.17, 4.2.1.74
   (S)-Hydroxyoctanoyl-CoA <-> H2O + (2E)-Octenoyl-CoA  (cytoplasm)
   Genes: kb|g.236155.CDS.8 or kb|g.236155.CDS.642

Genes: kb|g.236155.CDS.8, kb|g.236155.CDS.642

Subsystem: Anaerobic benzoate metabolism|Isoleucine degradation|Acetyl-CoA fermentation to Butyrate|Polyhydroxybutyrate metabolism|Fatty acid degradation regulons|Butanol Biosynthesis|Carbonate Biomineralization|n-Phenylalkanoic acid degradation|Valine degradation